Biotin metabolism in Escherichia coli BCE019 MS 13
Subsystem of AGORA2 Escherichia coli BCE019 MS 13, a genome-scale metabolic model of Escherichia coli BCE019 MS 13, version 2.01. It holds 19 reactions and 12 genes.

1. 8-amino-7-oxononanoate synthase (AOXSr), EC 2.3.1.47
   L-alanine + proton + Pimeloyl-CoA <-> 8-Amino-7-oxononanoate + Carbon dioxide + Coenzyme A  (cytosol)

2. adenosylmethionine-8-amino-7-oxononanoate transaminase (AMAOTr), EC 2.6.1.62
   8-Amino-7-oxononanoate + S-Adenosyl-L-methionine <-> S-Adenosyl-4-methylthio-2-oxobutanoate + 7,8-Diaminononanoate  (cytosol)
   Genes: 1116115.3.791.peg

3. dethiobiotin synthase (DBTS), EC 6.3.3.3
   ATP + Carbon dioxide + 7,8-Diaminononanoate -> ADP + Dethiobiotin + 3 proton + hydrogenphosphate  (cytosol)
   Genes: 1116115.3.1641.peg or 1116115.3.795.peg

4. Biotin synthase (BTS4), EC 2.8.1.6
   S-Adenosyl-L-methionine + Dethiobiotin + Sulfur -> Biotin + 5-Deoxyadenosine + proton + L-methionine  (cytosol)
   Genes: 1116115.3.792.peg

5. Biotin-amide amidohydrolase (BAAH)
   Biotin amide + Water <-> Biotin + Ammonium  (cytosol)
   Genes: WP_001298964.1 or ECBCE019MS13_RS03545

6. Biotin sulfoxide reductase (BSORx), EC 1.-.-.-
   d-biotin d-sulfoxide + proton + Nicotinamide adenine dinucleotide - reduced -> Biotin + Water + Nicotinamide adenine dinucleotide  (cytosol)
   Genes: ECBCE019MS13_RS05580

7. Biotin sulfoxide reductase (BSORy), EC 1.-.-.-
   d-biotin d-sulfoxide + proton + Nicotinamide adenine dinucleotide phosphate - reduced -> Biotin + Water + Nicotinamide adenine dinucleotide phosphate  (cytosol)
   Genes: ECBCE019MS13_RS05580

8. biotin-carboxyl-carrier-protein:carbon-dioxide ligase (ADP-forming) (BTNCLi)
   Holocarboxylase (biotin covalent bound to Lys residue of apoC) + ATP + Bicarbonate -> ADP + Carboxybiotin-carboxyl-carrier protein + proton + hydrogenphosphate  (cytosol)
   Genes: (ECBCE019MS13_RS00610 and ECBCE019MS13_RS07355 and unknown gene and ECBCE019MS13_RS07360) or WP_001645009.1

9. Biotinidase (Biotin) (BTND1), EC 3.5.1.12
   Biocytin + Water -> Biotin + L-lysine  (cytosol)
   Genes: WP_001298964.1 or ECBCE019MS13_RS03545

10. Malonyl-CoA methyltransferase BioC (MALCOAMT), EC 2.1.1.197
   S-Adenosyl-L-methionine + Malonyl-CoA -> S-Adenosyl-L-homocysteine + Malonyl-CoA methyl ester  (cytosol)

11. Malonyl-CoA condensation catalyzed by FabH (MALCOACD)
   proton + Malonyl-[acyl-carrier protein] + Malonyl-CoA methyl ester -> 3-ketoglutaryl-ACP methyl ester + Carbon dioxide + Coenzyme A  (cytosol)

12. 3-ketoacyl-ACP-reductase (FabG) (3OAACPR1)
   3-ketoglutaryl-ACP methyl ester + proton + Nicotinamide adenine dinucleotide phosphate - reduced -> 3-hydroxyglutaryl-ACP methyl ester + Nicotinamide adenine dinucleotide phosphate  (cytosol)

13. 3-hydroxyacyl-ACP-dehydratase (FabZ) (3HACPR1)
   3-hydroxyglutaryl-ACP methyl ester -> Enoylglutaryl-ACP methyl ester + Water  (cytosol)

14. Enoyl-ACP-reductase (FabI) (EACPR1)
   Enoylglutaryl-ACP methyl ester + proton + Nicotinamide adenine dinucleotide phosphate - reduced -> Glutaryl-ACP methyl ester + Nicotinamide adenine dinucleotide phosphate  (cytosol)

15. Glutaryl-ACP condensation catalyzed by FabB or FabF (GACPCD)
   Glutaryl-ACP methyl ester + proton + Malonyl-[acyl-carrier protein] -> 3-ketopimeloyl-ACP methyl ester + acyl carrier protein + Carbon dioxide  (cytosol)

16. 3-ketoacyl-ACP-reductase (FabG) (3OAACPR2)
   3-ketopimeloyl-ACP methyl ester + proton + Nicotinamide adenine dinucleotide phosphate - reduced -> 3-hydroxypimeloyl-ACP methyl ester + Nicotinamide adenine dinucleotide phosphate  (cytosol)

17. 3-hydroxyacyl-ACP-dehydratase (FabZ) (3HACPR2)
   3-hydroxypimeloyl-ACP methyl ester -> Enoylpimeloyl-ACP methyl ester + Water  (cytosol)

18. Enoyl-ACP-reductase (FabI) (EACPR2)
   Enoylpimeloyl-ACP methyl ester + proton + Nicotinamide adenine dinucleotide phosphate - reduced -> Nicotinamide adenine dinucleotide phosphate + Pimeloyl-ACP methyl ester  (cytosol)

19. Cleavage of ester from pimeloyl-ACP methyl ester (BioH) (PMACPME), EC 3.1.1.85
   Water + Pimeloyl-ACP methyl ester -> proton + methanol + Pimeloyl-ACP  (cytosol)
   Genes: 1116115.3.3734_4.peg